Complex alcohol metabolism in Saccharomyces cerevisiae S288C
Subsystem of Model Exported from COBRA Toolbox (hongzhonglu/yeast_GEM_multi_omics_analysis), a genome-scale metabolic model of Saccharomyces cerevisiae S288C. It holds 16 reactions and 14 genes.

1. 3-methyl-2-oxobutanoate decarboxylase (r_0062)
   3-methyl-2-oxobutanoate + H+ -> CO2 + isobutyraldehyde  (cytoplasm)
   Genes: PDC6 or PDC1 or PDC5

2. aldehyde dehydrogenase (isobutyl alcohol, NAD) (r_0182)
   H+ + isobutyraldehyde + NADH -> isobutanol + NAD  (cytoplasm)
   Genes: ADH5 or SFA1 or ADH1

3. alcohol acetyltransferase (isobutyl alcohol) (r_0161)
   acetyl-CoA + isobutanol -> CoA + isobutyl acetate  (cytoplasm)
   Genes: ATF2 or ATF1

4. aldehyde dehydrogenase (isobutyl alcohol, NADP) (r_0184)
   H+ + isobutyraldehyde + NADPH -> isobutanol + NADP(+)  (cytoplasm)
   Genes: ADH7 or ADH6

5. 3-methyl-2-oxopentanoate decarboxylase (r_0064)
   (S)-3-methyl-2-oxopentanoate + H+ -> 2-methylbutanal + CO2  (cytoplasm)
   Genes: THI3 or PDC6 or PDC1 or PDC5

6. aldehyde dehydrogenase (2-methylbutanol, NAD) (r_0166)
   2-methylbutanal + H+ + NADH -> 2-methylbutanol + NAD  (cytoplasm)
   Genes: ADH5 or SFA1 or ADH1

7. alcohol acetyltransferase (2-methylbutanol) (r_0158)
   2-methylbutanol + acetyl-CoA -> 2-methylbutyl acetate + CoA  (cytoplasm)
   Genes: ATF2 or ATF1

8. aldehyde dehydrogenase (2-methylbutanol, NADP) (r_0168)
   2-methylbutanal + H+ + NADPH -> 2-methylbutanol + NADP(+)  (cytoplasm)
   Genes: ADH7 or YPR1 or ADH6

9. alcohol acetyltransferase (ethanol) (r_0159)
   acetyl-CoA + ethanol -> CoA + ethyl acetate  (cytoplasm)
   Genes: ATF2 or ATF1

10. alcohol acetyltransferase (phenylethanol alcohol) (r_0162)
   2-phenylethanol + acetyl-CoA -> CoA + phenethyl acetate  (cytoplasm)
   Genes: ATF2 or ATF1

11. aldehyde dehydrogenase (2-methylbutanol, NAD) (r_0167)
   2-methylbutanal + H+ + NADH -> 2-methylbutanol + NAD  (cytoplasm)
   Genes: ADH4 or ADH3

12. aldehyde dehydrogenase (isoamyl alcohol, NAD) (r_0179)
   3-methylbutanal + H+ + NADH -> isoamylol + NAD  (cytoplasm)
   Genes: ADH5 or SFA1 or ADH1
   Note: MetaNetX ID curated (PR #220)

13. alcohol acetyltransferase (isoamyl alcohol) (r_0160)
   acetyl-CoA + isoamylol -> CoA + isoamyl acetate  (cytoplasm)
   Genes: ATF2 or ATF1

14. aldehyde dehydrogenase (isoamyl alcohol, NAD) (r_0180)
   3-methylbutanal + H+ + NADH -> isoamylol + NAD  (cytoplasm)
   Genes: ADH4 or ADH3
   Note: MetaNetX ID curated (PR #220)

15. aldehyde dehydrogenase (isoamyl alcohol, NADP) (r_0181)
   3-methylbutanal + H+ + NADPH -> isoamylol + NADP(+)  (cytoplasm)
   Genes: ADH7 or ADH6
   Note: MetaNetX ID curated (PR #220)

16. aldehyde dehydrogenase (isobutyl alcohol, NAD) (r_0183)
   H+ + isobutyraldehyde + NADH -> isobutanol + NAD  (cytoplasm)
   Genes: ADH4 or ADH3